KBase model GCF_000940845.1: Glycolysis / Gluconeogenesis
Organism: Propionibacterium freudenreichii subsp. freudenreichii
15 reactions and 22 genes.
The model file names no subsystems; reactions are grouped by the subsystem or pathway that their identifiers have in BiGG, VMH, KEGG or MetaCyc, so a group may be only a fragment of its pathway.

reaction | equation | compartment | EC | gene rule | PMID
rxn00781_c0: D-Glyceraldehyde-3-phosphate:NAD+ oxidoreductase(phosphorylating) | NAD + Phosphate + Glyceraldehyde3-phosphate <-> NADH + H+ + 1,3-Bisphospho-D-glycerate | cytosol | 1.2.1.12, 1.2.1.59 | gap | -
rxn01100_c0: ATP:3-phospho-D-glycerate 1-phosphotransferase | ATP + 3-Phosphoglycerate <-> ADP + 1,3-Bisphospho-D-glycerate | cytosol | 2.7.2.3 | RM25_RS07065 | -
rxn01103_c0: 3-Phospho-D-glyceroyl phosphate phosphohydrolase | H2O + 1,3-Bisphospho-D-glycerate -> Phosphate + H+ + 3-Phosphoglycerate | cytosol | 3.6.1.7 | RM25_RS00230 | -
rxn01106_c0: 2-Phospho-D-glycerate 2,3-phosphomutase | 2-Phospho-D-glycerate <-> 3-Phosphoglycerate | cytosol | 5.4.2.1, 5.4.2.11, 5.4.2.12 | RM25_RS08820 | -
rxn00499_c0: (S)-Lactate:NAD+ oxidoreductase | NAD + L-Lactate <-> NADH + Pyruvate + H+ | cytosol | 1.1.1.27 | RM25_RS04460 and RM25_RS05095 | -
rxn00148_c0: ATP:pyruvate 2-O-phosphotransferase | ATP + Pyruvate <-> ADP + Phosphoenolpyruvate + H+ | cytosol | 2.7.1.40 | pyk | -
rxn00459_c0: 2-phospho-D-glycerate hydro-lyase (phosphoenolpyruvate-forming) | 2-Phospho-D-glycerate <-> H2O + Phosphoenolpyruvate | cytosol | 4.2.1.11 | eno and eno | -
rxn00011_c0: pyruvate:thiamin diphosphate acetaldehydetransferase (decarboxylating) | Pyruvate + TPP + H+ -> CO2 + 2-Hydroxyethyl-ThPP | cytosol | 1.2.4.1, 2.2.1.6, 4.1.1.1 | (RM25_RS06310 and ilvN) or aceE or (RM25_RS01015 and RM25_RS01020) | -
rxn02342_c0: 2-(alpha-Hydroxyethyl)thiamine diphosphate:lipoamide | Lipoamide + 2-Hydroxyethyl-ThPP <-> TPP + S-Acetyldihydrolipoamide | cytosol | 1.2.4.1 | aceE or (RM25_RS01015 and RM25_RS01020) | -
rxn00747_c0: D-glyceraldehyde-3-phosphate aldose-ketose-isomerase | Glyceraldehyde3-phosphate <-> Glycerone-phosphate | cytosol | 5.3.1.1 | RM25_RS10915 or (RM25_RS10505 and tpiA) | -
rxn00543_c0: Ethanol:NAD+ oxidoreductase | NAD + Ethanol <-> NADH + H+ + Acetaldehyde | cytosol | 1.1.1.1, 1.1.1.71 | RM25_RS11025 and RM25_RS08980 and RM25_RS03285 | -
rxn00704_c0: alpha-D-Glucose 1-phosphate 1,6-phosphomutase | Glucose-1-phosphate <-> D-glucose-6-phosphate | cytosol | 5.4.2.2, 5.4.2.5 | pgm | -
rxn01977_c0: alpha-D-Glucose 6-phosphate ketol-isomerase | D-glucose-6-phosphate <-> beta-D-Glucose 6-phosphate | cytosol | 5.1.3.15, 5.3.1.9 | pgi | -
rxn02380_c0: beta-D-Glucose 6-phosphate ketol-isomerase | beta-D-Glucose 6-phosphate <-> D-fructose-6-phosphate | cytosol | 5.3.1.9 | pgi | -
rxn01171_c0: D-glucose 1-epimerase | D-Glucose <-> beta-D-Glucose | cytosol | 5.1.3.3 | RM25_RS10445 | -

Genes: aceE, RM25_RS01015, RM25_RS01020, pyk, gap, pgi, RM25_RS04460, RM25_RS05095, RM25_RS10915, RM25_RS10505, tpiA, RM25_RS07065, RM25_RS08820, RM25_RS00230, RM25_RS11025, RM25_RS08980, RM25_RS03285, RM25_RS06310, ilvN, eno, pgm, RM25_RS10445